One subsystem of SRR9220659.asm1 (Gibbons-Lab/2021_microbiome_course_data), a genome-scale metabolic model of an organism or community that the file does not name: 8 reactions and 17 genes.
The model file names no subsystems; reactions are grouped by the subsystem or pathway that their identifiers have in BiGG, VMH, KEGG or MetaCyc, so a group may be only a fragment of its pathway.

reaction | equation | compartment | EC | gene rule | PMID
Aminoacetone:oxygen oxidoreductase(deaminating)(flavin-containing) | Aminoacetone + H2O + O2 -> Hydrogen peroxide + Methylglyoxal + Ammonium | cytosol | 1.4.3.21, 1.4.3.4, 1.4.3.6 | - | -
Aldose reductase (methylglyoxal) | H+ + Methylglyoxal + NADPH -> Acetol cytosol + NADP+ | cytosol | 1.1.1.- | k141_111_7 or k141_131_72 or k141_133_16 or k141_142_28 or k141_172_166 or k141_178_5 or k141_193_169 or k141_193_8 or k141_50_120 or k141_89_11 | -
Glyoxalase III | H2O + Methylglyoxal -> H+ + D-Lactate | cytosol | 4.2.1.130 | k141_193_350 | -
D-Lactaldehyde:NAD+ 1-oxidoreductase | H+ + Methylglyoxal + NADH -> D-Lactaldehyde + NAD+ | cytosol | 1.1.1.78, 1.1.1.79 | k141_111_7 or k141_172_166 or k141_89_116 | -
Lacaldehyde reductase (R-propane-1,2-diol forming) | H+ + D-Lactaldehyde + NADH <-> (R)-Propane-1,2-diol + NAD+ | cytosol | 1.1.1.77 | k141_111_7 or k141_172_199 | -
Lactoylglutathione lyase | Reduced glutathione + Methylglyoxal -> (R)-S-Lactoylglutathione | cytosol | 4.4.1.5 | k141_193_350 or k141_193_41 or k141_50_349 | -
Hydroxyacylglutathione hydrolase | H2O + (R)-S-Lactoylglutathione -> Reduced glutathione + H+ + D-Lactate | cytosol | 3.1.2.6 | k141_142_23 or k141_193_350 | -
Methylglyoxal synthase | Dihydroxyacetone phosphate -> Methylglyoxal + Phosphate | cytosol | 4.2.3.3 | k141_151_104 (can also be spontaneous) | -

Genes: k141_111_7, k141_131_72, k141_133_16, k141_142_28, k141_172_166, k141_178_5, k141_193_169, k141_193_8, k141_50_120, k141_89_11, k141_142_23, k141_193_350, k141_89_116, k141_172_199, k141_193_41, k141_50_349, k141_151_104

Subsystem: Methylglyoxal Metabolism